Methylglyoxal Metabolism in Lactobacillus parabuchneri FAM21731
Subsystem of EMBL GEMs Lactobacillus parabuchneri FAM21731, a genome-scale metabolic model of Lactobacillus parabuchneri FAM21731. It holds 5 reactions and 6 genes.
The model file names no subsystems; reactions are grouped by the subsystem or pathway that their identifiers have in BiGG, VMH, KEGG or MetaCyc, so a group may be only a fragment of its pathway.

reaction | equation | compartment | EC | gene rule | PMID
Methylglyoxal synthase | Dihydroxyacetone phosphate -> Methylglyoxal + Phosphate | cytosol | 4.2.3.3 | ILQ00_RS02925 (can also be spontaneous) | -
Aldose reductase (methylglyoxal) | H+ + Methylglyoxal + Nicotinamide adenine dinucleotide phosphate - reduced -> Acetol + Nicotinamide adenine dinucleotide phosphate | cytosol | 1.1.1.- | ILQ00_RS04010 or ILQ00_RS04050 or ILQ00_RS02615 | -
D-Lactaldehyde:NAD+ 1-oxidoreductase | H+ + Methylglyoxal + Nicotinamide adenine dinucleotide - reduced -> D-Lactaldehyde + Nicotinamide adenine dinucleotide | cytosol | 1.1.1.79 | ILQ00_RS07610 | -
L-Lactaldehyde:NADP+ 1-oxidoreductase | H+ + Methylglyoxal + Nicotinamide adenine dinucleotide phosphate - reduced -> L-Lactaldehyde + Nicotinamide adenine dinucleotide phosphate | cytosol | 1.2.1.49 | - | -
Lactoylglutathione lyase | Reduced glutathione + Methylglyoxal -> (R)-S-Lactoylglutathione | cytosol | 4.4.1.5 | ILQ00_RS09750 | -

Genes: ILQ00_RS04010, ILQ00_RS04050, ILQ00_RS02615, ILQ00_RS07610, ILQ00_RS09750, ILQ00_RS02925